Purine catabolism in Roseburia intestinalis L1 82
Subsystem of AGORA2 Roseburia intestinalis L1 82, a genome-scale metabolic model of Roseburia intestinalis L1 82, version 2.01. It holds 11 reactions and 8 genes.

1. 5aizc decarboxylase (5AIZCDC), EC 4.1.1.21
   5-amino-1-(5-phospho-D-ribosyl)imidazole-4-carboxylate + proton => 5-amino-1-(5-phospho-D-ribosyl)imidazole + Carbon dioxide  (cytosol)
   Genes: 536231.5.peg.403
   MetaNetX MNXR81638

2. Adenosine Deaminase (ADA), EC 3.5.4.4
   Adenosine + Water + proton => Inosine + Ammonium  (cytosol)
   Genes: 536231.5.peg.3468
   Rhea 24411; KEGG R01560; MetaNetX MNXR95432

3. Purine-Nucleoside Phosphorylase (Inosine) (PUNP5), EC 2.4.2.1, 2.4.2.15
   Inosine + hydrogenphosphate <=> Hypoxanthine + alpha-D-Ribose 1-phosphate  (cytosol)
   Genes: 536231.5.peg.734
   Rhea 27649; KEGG R01863; MetaNetX MNXR103347

4. Purine-Nucleoside Phosphorylase (Deoxyinosine) (PUNP6), EC 2.4.2.1, 2.4.2.4
   Deoxyinosine + hydrogenphosphate <=> 2-Deoxy-D-ribose 1-phosphate + Hypoxanthine  (cytosol)
   Genes: 536231.5.peg.734
   Rhea 27753; KEGG R02748; MetaNetX MNXR103348

5. Purine-Nucleoside Phosphorylase (Deoxyadenosine) (PUNP2), EC 2.4.2.1
   2-deoxyadenosine + hydrogenphosphate <=> 2-Deoxy-D-ribose 1-phosphate + Adenine  (cytosol)
   Genes: 536231.5.peg.734
   Rhea 27745; KEGG R02557; MetaNetX MNXR103344

6. Purine-Nucleoside Phosphorylase (Deoxyguanosine) (PUNP4), EC 2.4.2.1, 2.4.2.4
   Deoxyguanosine + hydrogenphosphate <=> 2-Deoxy-D-ribose 1-phosphate + Guanine  (cytosol)
   Genes: 536231.5.peg.734
   Rhea 27741; KEGG R01969; MetaNetX MNXR103346

7. Guanine Deaminase (GUAD), EC 3.5.4.3
   Guanine + Water + proton => Ammonium + Xanthine  (cytosol)
   Genes: 536231.5.peg.291
   Rhea 14668; KEGG R01676; MetaNetX MNXR100464

8. xanthine phosphoribosyltransferase (XPPT), EC 2.4.2.22, 2.4.2.8
   5-Phospho-alpha-D-ribose 1-diphosphate + Xanthine => Diphosphate + Xanthosine 5-phosphate  (cytosol)
   Genes: 536231.5.2841.peg
   KEGG R02142; MetaNetX MNXR105243

9. Xanthine phosphoribosyltransferase, reversible (XPPTr), EC 2.4.2.22, 2.4.2.8
   Diphosphate + Xanthosine 5-phosphate <=> 5-Phospho-alpha-D-ribose 1-diphosphate + Xanthine  (cytosol)
   Genes: 536231.5.peg.1039 or 536231.5.peg.2841
   MetaNetX MNXR70076

10. Purine-Nucleoside Phosphorylase (Guanosine) (PUNP3), EC 2.4.2.1, 2.4.2.15
   Guanosine + hydrogenphosphate <=> Guanine + alpha-D-Ribose 1-phosphate  (cytosol)
   Genes: 536231.5.peg.734
   Rhea 13236; KEGG R02147; MetaNetX MNXR103345

11. 5-Nucleotidase (IMP) (NTD11), EC 3.1.3.5, 3.1.3.99
   Water + IMP => Inosine + hydrogenphosphate  (cytosol)
   Genes: 536231.5.peg.245
   Rhea 27721; KEGG R01126; MetaNetX MNXR102030

Genes: 536231.5.peg.403, 536231.5.peg.3468, 536231.5.peg.291, 536231.5.peg.245, 536231.5.peg.734, 536231.5.2841.peg, 536231.5.peg.1039, 536231.5.peg.2841